menaquinol-8 biosynthesis in an organism or community that the file does not name
Subsystem of filtered-Reactions.tbl (DriesClose/Validation-PaRMMoSaHN), a genome-scale metabolic model of an organism or community that the file does not name. It holds 3 reactions and 1 gene.

reaction | equation | compartment | EC | gene rule | PMID
rxn04674 | S-Adenosyl-L-methionine + Demethylphylloquinone -> H+ + S-Adenosyl-homocysteine + Vitamin K1 | cytosol | 2.1.1.163 | EABAIN_09005 | -
S-adenosylmethione:2-demthylmenaquinole methyltransferase (menaquinone 8) | S-Adenosyl-L-methionine + 2-Demethylmenaquinol 8 -> H+ + S-Adenosyl-homocysteine + Menaquinol 8 | cytosol | 2.1.1.163 | EABAIN_09005 | -
RXN-9220 | S-Adenosyl-L-methionine + 2-[(2E,6E,10E,14E,18E)-3,7,11,15,19,23-hexamethyltetracosa-2,6,10,14,18,22-hexaen-1-yl]naphthalene-1,4-diol -> H+ + S-Adenosyl-homocysteine + Menaquinol6 | cytosol | 2.1.1.163 | EABAIN_09005 | -